Cardiolipin Biosynthesis CL(14:0/14:0/a-17:0/i-19:0) (SMP0199176)

Organism: Homo sapiens
Category: Metabolic

Summary
Cardiolipin (CL) is an important component of the inner mitochondrial membrane where it constitutes about 20% of the total lipid composition. It is essential for the optimal function of numerous enzymes that are involved in mitochondrial energy metabolism (Wikipedia). Cardiolipin biosynthesis occurs mainly in the mitochondria, but there also exists an alternative synthesis route for CDP-diacylglycerol that takes place in the endoplasmic reticulum. This second route may supplement this pathway. All membrane-localized enzymes are coloured dark green in the image. First, dihydroxyacetone phosphate (or glycerone phosphate) from glycolysis is used by the cytosolic enzyme glycerol-3-phosphate dehydrogenase [NAD(+)] to synthesize sn-glycerol 3-phosphate. Second, the mitochondrial outer membrane enzyme glycerol-3-phosphate acyltransferase esterifies an acyl-group to the sn-1 position of sn-glycerol 3-phosphate to form 1-acyl-sn-glycerol 3-phosphate (lysophosphatidic acid or LPA). Third, the enzyme 1-acyl-sn-glycerol-3-phosphate acyltransferase converts LPA into phosphatidic acid (PA or 1,2-diacyl-sn-glycerol 3-phosphate) by esterifying an acyl-group to the sn-2 position of the glycerol backbone. PA is then transferred to the inner mitochondrial membrane to continue cardiolipin synthesis. Fourth, magnesium-dependent phosphatidate cytidylyltransferase catalyzes the conversion of PA into CDP-diacylglycerol. Fifth, CDP-diacylglycerol--glycerol-3-phosphate 3-phosphatidyltransferase synthesizes phosphatidylglycerophosphate (PGP). Sixth, phosphatidylglycerophosphatase and protein-tyrosine phosphatase dephosphorylates PGP to form phosphatidylglycerol (PG). Last, cardiolipin synthase catalyzes the synthesis of cardiolipin by transferring a phosphatidyl group from a second CDP-diacylglycerol to PG. It requires a divalent metal cation cofactor.

Reactions among these elements
1. Dihydroxyacetone phosphate + NADH => Glycerol 3-phosphate + NAD; catalysed by Glycerol-3-phosphate dehydrogenase [NAD(+)], cytoplasmic (GPD1)
2. CDP-DG(14:0/14:0) + Glycerol 3-phosphate => PGP(14:0/14:0) + Cytidine monophosphate; catalysed by CDP-diacylglycerol--glycerol-3-phosphate 3-phosphatidyltransferase, mitochondrial
3. Tetradecanoyl-CoA  + Glycerol 3-phosphate => Coenzyme A + LysoPA(14:0/0:0); catalysed by Glycerol-3-phosphate acyltransferase (GPAM), glycerol-3-phosphate acyltransferase
4. LysoPA(14:0/0:0) + Tetradecanoyl-CoA  => Coenzyme A + PA(14:0/14:0); catalysed by 1-Acyl-sn-glycerol-3-phosphate acyltransferase epsilon

Proteins
Glycerol-3-phosphate dehydrogenase [NAD(+)], cytoplasmic (GPD1, P21695); 1-Acyl-sn-glycerol-3-phosphate acyltransferase epsilon (AGPAT5, Q9NUQ2); Phosphatidate cytidylyltransferase 2 (CDS2, O95674); CDP-diacylglycerol--glycerol-3-phosphate 3-phosphatidyltransferase, mitochondrial (PGS1, Q32NB8); Phosphatidylglycerophosphatase and protein-tyrosine phosphatase 1 (PTPMT1, Q8WUK0); Cardiolipin synthase (CRLS1, Q9UJA2); Glycerol-3-phosphate acyltransferase

Genes in the diagram
GPAM

Metabolites
CDP-DG(14:0/14:0); CDP-DG(a-17:0/i-19:0); Coenzyme A; Cytidine monophosphate; Cytidine triphosphate; Dihydroxyacetone phosphate; Glycerol 3-phosphate; Hydrogen Ion; LysoPA(14:0/0:0); NAD; NADH; PA(14:0/14:0); PG(16:0/16:0); PGP(14:0/14:0); Phosphate; Pyrophosphate; Tetradecanoyl-CoA ; Water

References
PMID 16678169, PMID 21173190, PMID 22409430, PMID 18238778, PMID 24549054, PMID 7772607, PMID 14702039, PMID 17974005